# Cardiolipin Biosynthesis CL(a-13:0/i-21:0/a-15:0/i-14:0)[rac] (SMP0481512)

Organism: Homo sapiens
Category: Metabolite Pathway / Metabolic

## Reactions among these elements
1. Dihydroxyacetone phosphate + NADH => Glycerol 3-phosphate + NAD; catalysed by Glycerol-3-phosphate dehydrogenase [NAD(+)], cytoplasmic (GPD1)
2. Anteisotridecanoyl-CoA + Glycerol 3-phosphate => Coenzyme A + LysoPA(a-13:0/0:0); catalysed by Glycerol-3-phosphate acyltransferase (GPAM)
3. LysoPA(a-13:0/0:0) + Isoheneicosanoyl-CoA => PA(a-13:0/i-21:0) + Coenzyme A; catalysed by 1-Acyl-sn-glycerol-3-phosphate acyltransferase epsilon (AGPAT5)
4. Cytidine triphosphate + PA(a-13:0/i-21:0) => Pyrophosphate + CDP-DG(a-13:0/i-21:0); catalysed by Phosphatidate cytidylyltransferase 2 (CDS2)
5. CDP-DG(a-13:0/i-21:0) + Glycerol 3-phosphate => PGP(a-13:0/i-21:0) + Cytidine monophosphate; catalysed by CDP-diacylglycerol--glycerol-3-phosphate 3-phosphatidyltransferase, mitochondrial (PGS1)

## Proteins
Glycerol-3-phosphate dehydrogenase [NAD(+)], cytoplasmic (GPD1, P21695); 1-Acyl-sn-glycerol-3-phosphate acyltransferase epsilon (AGPAT5, Q9NUQ2); Phosphatidate cytidylyltransferase 2 (CDS2, O95674); CDP-diacylglycerol--glycerol-3-phosphate 3-phosphatidyltransferase, mitochondrial (PGS1, Q32NB8); Phosphatidylglycerophosphatase and protein-tyrosine phosphatase 1 (PTPMT1, Q8WUK0); Cardiolipin synthase (CRLS1, Q9UJA2); Glycerol-3-phosphate acyltransferase

## Genes in the diagram
GPAM

## Metabolites
Anteisotridecanoyl-CoA; CDP-DG(a-13:0/i-21:0); CDP-DG(a-15:0/i-14:0); Coenzyme A; Cytidine monophosphate; Cytidine triphosphate; Dihydroxyacetone phosphate; Glycerol 3-phosphate; Hydrogen Ion; Isoheneicosanoyl-CoA; LysoPA(a-13:0/0:0); NAD; NADH; PA(a-13:0/i-21:0); PG(16:0/16:0); PGP(a-13:0/i-21:0); Phosphate; Pyrophosphate; Water

## Description
Cardiolipin (CL) is an important component of the inner mitochondrial membrane where it constitutes about 20% of the total lipid composition. It is essential for the optimal function of numerous enzymes that are involved in mitochondrial energy metabolism (Wikipedia). Cardiolipin biosynthesis occurs mainly in the mitochondria, but there also exists an alternative synthesis route for CDP-diacylglycerol that takes place in the endoplasmic reticulum. This second route may supplement this pathway. All membrane-localized enzymes are coloured dark green in the image. First, dihydroxyacetone phosphate (or glycerone phosphate) from glycolysis is used by the cytosolic enzyme glycerol-3-phosphate dehydrogenase [NAD(+)] to synthesize sn-glycerol 3-phosphate. Second, the mitochondrial outer membrane enzyme glycerol-3-phosphate acyltransferase esterifies an acyl-group to the sn-1 position of sn-glycerol 3-phosphate to form 1-acyl-sn-glycerol 3-phosphate (lysophosphatidic acid or LPA). Third, the enzyme 1-acyl-sn-glycerol-3-phosphate acyltransferase converts LPA into phosphatidic acid (PA or 1,2-diacyl-sn-glycerol 3-phosphate) by esterifying an acyl-group to the sn-2 position of the glycerol backbone. PA is then transferred to the inner mitochondrial membrane to continue cardiolipin synthesis. Fourth, magnesium-dependent phosphatidate cytidylyltransferase catalyzes the conversion of PA into CDP-diacylglycerol. Fifth, CDP-diacylglycerol--glycerol-3-phosphate 3-phosphatidyltransferase synthesizes phosphatidylglycerophosphate (PGP). Sixth, phosphatidylglycerophosphatase and protein-tyrosine phosphatase dephosphorylates PGP to form phosphatidylglycerol (PG). Last, cardiolipin synthase catalyzes the synthesis of cardiolipin by transferring a phosphatidyl group from a second CDP-diacylglycerol to PG. It requires a divalent metal cation cofactor.

## References
PMID 16678169, PMID 21173190, PMID 22409430, PMID 16460752, PMID 18238778, PMID 24549054, PMID 7772607, PMID 14702039, PMID 17974005